Cardiolipin Biosynthesis CL(22:6(4Z,7Z,10Z,13Z,16Z,19Z)/18:4(6Z,9Z,12Z,15Z)/14:0/18:1(9Z)) (SMP0327546)

Organism: Mus musculus
Category: Metabolite Pathway / Metabolic

Summary:
Cardiolipin (CL) is an important component of the inner mitochondrial membrane where it constitutes about 20% of the total lipid composition. It is essential for the optimal function of numerous enzymes that are involved in mitochondrial energy metabolism (Wikipedia). Cardiolipin biosynthesis occurs mainly in the mitochondria, but there also exists an alternative synthesis route for CDP-diacylglycerol that takes place in the endoplasmic reticulum. This second route may supplement this pathway. All membrane-localized enzymes are coloured dark green in the image. First, dihydroxyacetone phosphate (or glycerone phosphate) from glycolysis is used by the cytosolic enzyme glycerol-3-phosphate dehydrogenase [NAD(+)] to synthesize sn-glycerol 3-phosphate. Second, the mitochondrial outer membrane enzyme glycerol-3-phosphate acyltransferase esterifies an acyl-group to the sn-1 position of sn-glycerol 3-phosphate to form 1-acyl-sn-glycerol 3-phosphate (lysophosphatidic acid or LPA). Third, the enzyme 1-acyl-sn-glycerol-3-phosphate acyltransferase converts LPA into phosphatidic acid (PA or 1,2-diacyl-sn-glycerol 3-phosphate) by esterifying an acyl-group to the sn-2 position of the glycerol backbone. PA is then transferred to the inner mitochondrial membrane to continue cardiolipin synthesis. Fourth, magnesium-dependent phosphatidate cytidylyltransferase catalyzes the conversion of PA into CDP-diacylglycerol. Fifth, CDP-diacylglycerol--glycerol-3-phosphate 3-phosphatidyltransferase synthesizes phosphatidylglycerophosphate (PGP). Sixth, phosphatidylglycerophosphatase and protein-tyrosine phosphatase dephosphorylates PGP to form phosphatidylglycerol (PG). Last, cardiolipin synthase catalyzes the synthesis of cardiolipin by transferring a phosphatidyl group from a second CDP-diacylglycerol to PG. It requires a divalent metal cation cofactor.

References:
PMID 3027100, PMID 3755721, PMID 3015943, PMID 1721057, PMID 16682971, PMID 16141072